Generated by homology with MetaCyc database (JunGeng/Microbiota-D3): anhydromuropeptides recycling I
Organism: Streptococcus vestibularis ATCC 49124
6 reactions and 6 genes.

1. N-acetylglucosamine-6-phosphate deacetylase, EC 3.5.1.25
   N-Acetyl-D-glucosamine 6-phosphate + H2O => acetate + D-Glucosamine phosphate  (system)
   Genes: WP_003095440.1

2. phosphoglucosamine mutase, EC 5.4.2.10
   D-Glucosamine phosphate <=> alpha-D-glucosamine 1-phosphate  (system)
   Genes: glmM

3. glucosamine-1-phosphate N-acetyltransferase;glucosamine-1-phosphate acetyltransferase, EC 2.3.1.157
   acetyl-CoA + alpha-D-glucosamine 1-phosphate => CoA + N-acetyl-alpha-D-glucosamine 1-phosphate + H+  (system)
   Genes: WP_003097650.1

4. UDP-N-acetylglucosamine pyrophosphorylase;N-acetylglucosamine-1-phosphate uridylyltransferase;N-acetylglucosamine-1-phosphate uridyltransferase;UDP-N-acetylglucosamine diphosphorylase, EC 2.7.7.23
   N-acetyl-alpha-D-glucosamine 1-phosphate + H+ + UTP => diphosphate + UDP-N-acetyl-alpha-D-glucosamine  (system)
   Genes: WP_003097650.1

5. UDP-N-acetylglucosamine 1-carboxyvinyltransferase;UDP-N-acetylglucosamine enolpyruvyl transferase, EC 2.5.1.7
   phosphoenolpyruvate + UDP-N-acetyl-alpha-D-glucosamine => phosphate + UDP-N-acetyl-alpha-D-glucosamine-enolpyruvate  (system)
   Genes: EL076_RS07645 or WP_003097026.1

6. UDP-N-acetylenolpyruvylglucosamine reductase;UDP-N-acetylenolpyruvoylglucosamine reductase, EC 1.3.1.98
   NADPH + H+ + UDP-N-acetyl-alpha-D-glucosamine-enolpyruvate => NADP+ + UDP-N-acetyl-alpha-D-muramate  (system)
   Genes: WP_037621643.1